A KEGG organism pathway
Organism: Bacteroides xylanisolvens (Prokaryotes > Bacteria > Bacteroidota > Bacteroides)
The steps and any description are KEGG's general ones. This genome's genes are matched to them by orthology.

## Reaction sequence 1
1) Acetyl-[acyl-carrier protein] + Malonyl-[acyl-carrier protein] => Acetoacetyl-[acp]. Acetyl-[acyl-carrier protein] + Malonyl-[acyl-carrier protein] <=> Acetoacetyl-[acp] + CO2 + Acyl-carrier protein (R04355, EC 2.3.1.179). Catalysed by 3-oxoacyl-[acyl-carrier-protein] synthase II: BXY_26570.
2) Acetoacetyl-[acp] => (3R)-3-Hydroxybutanoyl-[acyl-carrier protein]. (3R)-3-Hydroxybutanoyl-[acyl-carrier protein] + NADP+ <=> Acetoacetyl-[acp] + NADPH + H+ (R04533, EC 1.1.1.100). Catalysed by 3-oxoacyl-[acyl-carrier protein] reductase: BXY_48340.
3) (3R)-3-Hydroxybutanoyl-[acyl-carrier protein] => But-2-enoyl-[acyl-carrier protein]. (3R)-3-Hydroxybutanoyl-[acyl-carrier protein] <=> But-2-enoyl-[acyl-carrier protein] + H2O (R04428, EC 4.2.1.59). Catalysed by UDP-3-O-[3-hydroxymyristoyl] N-acetylglucosamine deacetylase / 3-hydroxyacyl-[acyl-carrier-protein] dehydratase: BXY_33070.
4) But-2-enoyl-[acyl-carrier protein] => Butyryl-[acp]. Butyryl-[acp] + NAD+ <=> But-2-enoyl-[acyl-carrier protein] + NADH + H+ (R04429, EC 1.3.1.9). Catalysed by enoyl-[acyl-carrier protein] reductase I: BXY_32950; enoyl-[acyl-carrier protein] reductase II: BXY_46040. Alternatively: Butyryl-[acp] + NADP+ <=> But-2-enoyl-[acyl-carrier protein] + NADPH + H+ (R04430, EC 1.3.1.10). Catalysed by enoyl-[acyl-carrier protein] reductase I: BXY_32950.
5) Butyryl-[acp] + Malonyl-[acyl-carrier protein] => 3-Oxohexanoyl-[acp]. Butyryl-[acp] + Malonyl-[acyl-carrier protein] <=> 3-Oxohexanoyl-[acp] + CO2 + Acyl-carrier protein (R04952, EC 2.3.1.179). Catalysed by 3-oxoacyl-[acyl-carrier-protein] synthase II: BXY_26570.
6) 3-Oxohexanoyl-[acp] => (3R)-3-Hydroxyhexanoyl-[acyl-carrier protein]. (3R)-3-Hydroxyhexanoyl-[acyl-carrier protein] + NADP+ <=> 3-Oxohexanoyl-[acp] + NADPH + H+ (R04953, EC 1.1.1.100). Catalysed by 3-oxoacyl-[acyl-carrier protein] reductase: BXY_48340.
7) (3R)-3-Hydroxyhexanoyl-[acyl-carrier protein] => trans-Hex-2-enoyl-[acp]. (3R)-3-Hydroxyhexanoyl-[acyl-carrier protein] <=> trans-Hex-2-enoyl-[acp] + H2O (R04954, EC 4.2.1.59). Catalysed by UDP-3-O-[3-hydroxymyristoyl] N-acetylglucosamine deacetylase / 3-hydroxyacyl-[acyl-carrier-protein] dehydratase: BXY_33070.
8) trans-Hex-2-enoyl-[acp] => Hexanoyl-[acp]. Hexanoyl-[acp] + NAD+ <=> trans-Hex-2-enoyl-[acp] + NADH + H+ (R04955, EC 1.3.1.9). Catalysed by enoyl-[acyl-carrier protein] reductase I: BXY_32950; enoyl-[acyl-carrier protein] reductase II: BXY_46040. Alternatively: Hexanoyl-[acp] + NADP+ <=> trans-Hex-2-enoyl-[acp] + NADPH + H+ (R04956, EC 1.3.1.10). Catalysed by enoyl-[acyl-carrier protein] reductase I: BXY_32950.
9) Hexanoyl-[acp] + Malonyl-[acyl-carrier protein] => 3-Oxooctanoyl-[acp]. Hexanoyl-[acp] + Malonyl-[acyl-carrier protein] <=> 3-Oxooctanoyl-[acp] + CO2 + Acyl-carrier protein (R04957, EC 2.3.1.179). Catalysed by 3-oxoacyl-[acyl-carrier-protein] synthase II: BXY_26570.
10) 3-Oxooctanoyl-[acp] => (3R)-3-Hydroxyoctanoyl-[acyl-carrier protein]. (3R)-3-Hydroxyoctanoyl-[acyl-carrier protein] + NADP+ <=> 3-Oxooctanoyl-[acp] + NADPH + H+ (R04536, EC 1.1.1.100). Catalysed by 3-oxoacyl-[acyl-carrier protein] reductase: BXY_48340.
11) (3R)-3-Hydroxyoctanoyl-[acyl-carrier protein] => trans-Oct-2-enoyl-[acp]. (3R)-3-Hydroxyoctanoyl-[acyl-carrier protein] <=> trans-Oct-2-enoyl-[acp] + H2O (R04537, EC 4.2.1.59). Catalysed by UDP-3-O-[3-hydroxymyristoyl] N-acetylglucosamine deacetylase / 3-hydroxyacyl-[acyl-carrier-protein] dehydratase: BXY_33070.
12) trans-Oct-2-enoyl-[acp] => Octanoyl-[acp]. Octanoyl-[acp] + NAD+ <=> trans-Oct-2-enoyl-[acp] + NADH + H+ (R04958, EC 1.3.1.9). Catalysed by enoyl-[acyl-carrier protein] reductase I: BXY_32950; enoyl-[acyl-carrier protein] reductase II: BXY_46040. Alternatively: Octanoyl-[acp] + NADP+ <=> trans-Oct-2-enoyl-[acp] + NADPH + H+ (R04959, EC 1.3.1.10). Catalysed by enoyl-[acyl-carrier protein] reductase I: BXY_32950.
13) Octanoyl-[acp] + Malonyl-[acyl-carrier protein] => 3-Oxodecanoyl-[acp]. Octanoyl-[acp] + Malonyl-[acyl-carrier protein] <=> 3-Oxodecanoyl-[acp] + CO2 + Acyl-carrier protein (R04960, EC 2.3.1.179). Catalysed by 3-oxoacyl-[acyl-carrier-protein] synthase II: BXY_26570.
14) 3-Oxodecanoyl-[acp] => (3R)-3-Hydroxydecanoyl-[acyl-carrier protein]. (3R)-3-Hydroxydecanoyl-[acyl-carrier protein] + NADP+ <=> 3-Oxodecanoyl-[acp] + NADPH (R04534, EC 1.1.1.100). Catalysed by 3-oxoacyl-[acyl-carrier protein] reductase: BXY_48340.
15) (3R)-3-Hydroxydecanoyl-[acyl-carrier protein] => trans-Dec-2-enoyl-[acp]. (3R)-3-Hydroxydecanoyl-[acyl-carrier protein] <=> trans-Dec-2-enoyl-[acp] + H2O (R04535, EC 4.2.1.59). Catalysed by UDP-3-O-[3-hydroxymyristoyl] N-acetylglucosamine deacetylase / 3-hydroxyacyl-[acyl-carrier-protein] dehydratase: BXY_33070.
16) trans-Dec-2-enoyl-[acp] => Decanoyl-[acp]. Decanoyl-[acp] + NAD+ <=> trans-Dec-2-enoyl-[acp] + NADH + H+ (R04961, EC 1.3.1.9). Catalysed by enoyl-[acyl-carrier protein] reductase I: BXY_32950; enoyl-[acyl-carrier protein] reductase II: BXY_46040. Alternatively: Decanoyl-[acp] + NADP+ <=> trans-Dec-2-enoyl-[acp] + NADPH + H+ (R04962, EC 1.3.1.10). Catalysed by enoyl-[acyl-carrier protein] reductase I: BXY_32950.
17) Decanoyl-[acp] + Malonyl-[acyl-carrier protein] => 3-Oxododecanoyl-[acp]. Decanoyl-[acp] + Malonyl-[acyl-carrier protein] <=> 3-Oxododecanoyl-[acp] + CO2 + Acyl-carrier protein (R04963, EC 2.3.1.179). Catalysed by 3-oxoacyl-[acyl-carrier-protein] synthase II: BXY_26570.
18) 3-Oxododecanoyl-[acp] => (3R)-3-Hydroxydodecanoyl-[acyl-carrier protein]. (3R)-3-Hydroxydodecanoyl-[acyl-carrier protein] + NADP+ <=> 3-Oxododecanoyl-[acp] + NADPH + H+ (R04964, EC 1.1.1.100). Catalysed by 3-oxoacyl-[acyl-carrier protein] reductase: BXY_48340.
19) (3R)-3-Hydroxydodecanoyl-[acyl-carrier protein] => trans-Dodec-2-enoyl-[acp]. (3R)-3-Hydroxydodecanoyl-[acyl-carrier protein] <=> trans-Dodec-2-enoyl-[acp] + H2O (R04965, EC 4.2.1.59). Catalysed by UDP-3-O-[3-hydroxymyristoyl] N-acetylglucosamine deacetylase / 3-hydroxyacyl-[acyl-carrier-protein] dehydratase: BXY_33070.
20) trans-Dodec-2-enoyl-[acp] => Dodecanoyl-[acyl-carrier protein]. Dodecanoyl-[acyl-carrier protein] + NAD+ <=> trans-Dodec-2-enoyl-[acp] + NADH + H+ (R04724, EC 1.3.1.9). Catalysed by enoyl-[acyl-carrier protein] reductase I: BXY_32950; enoyl-[acyl-carrier protein] reductase II: BXY_46040. Alternatively: Dodecanoyl-[acyl-carrier protein] + NADP+ <=> trans-Dodec-2-enoyl-[acp] + NADPH + H+ (R04725, EC 1.3.1.10). Catalysed by enoyl-[acyl-carrier protein] reductase I: BXY_32950.
21) Dodecanoyl-[acyl-carrier protein] + Malonyl-[acyl-carrier protein] => 3-Oxotetradecanoyl-[acp]. Dodecanoyl-[acyl-carrier protein] + Malonyl-[acyl-carrier protein] <=> 3-Oxotetradecanoyl-[acp] + CO2 + Acyl-carrier protein (R04726, EC 2.3.1.179). Catalysed by 3-oxoacyl-[acyl-carrier-protein] synthase II: BXY_26570.
22) 3-Oxotetradecanoyl-[acp] => (3R)-3-Hydroxytetradecanoyl-[acyl-carrier protein]. (3R)-3-Hydroxytetradecanoyl-[acyl-carrier protein] + NADP+ <=> 3-Oxotetradecanoyl-[acp] + NADPH + H+ (R04566, EC 1.1.1.100). Catalysed by 3-oxoacyl-[acyl-carrier protein] reductase: BXY_48340.
23) (3R)-3-Hydroxytetradecanoyl-[acyl-carrier protein] => trans-Tetradec-2-enoyl-[acp]. (3R)-3-Hydroxytetradecanoyl-[acyl-carrier protein] <=> trans-Tetradec-2-enoyl-[acp] + H2O (R04568, EC 4.2.1.59). Catalysed by UDP-3-O-[3-hydroxymyristoyl] N-acetylglucosamine deacetylase / 3-hydroxyacyl-[acyl-carrier-protein] dehydratase: BXY_33070.
24) trans-Tetradec-2-enoyl-[acp] => Tetradecanoyl-[acp]. Tetradecanoyl-[acp] + NAD+ <=> trans-Tetradec-2-enoyl-[acp] + NADH + H+ (R04966, EC 1.3.1.9). Catalysed by enoyl-[acyl-carrier protein] reductase I: BXY_32950; enoyl-[acyl-carrier protein] reductase II: BXY_46040. Alternatively: Tetradecanoyl-[acp] + NADP+ <=> trans-Tetradec-2-enoyl-[acp] + NADPH + H+ (R04967, EC 1.3.1.10). Catalysed by enoyl-[acyl-carrier protein] reductase I: BXY_32950.
25) Tetradecanoyl-[acp] + Malonyl-[acyl-carrier protein] => 3-Oxohexadecanoyl-[acp]. Tetradecanoyl-[acp] + Malonyl-[acyl-carrier protein] <=> 3-Oxohexadecanoyl-[acp] + CO2 + Acyl-carrier protein (R04968, EC 2.3.1.179). Catalysed by 3-oxoacyl-[acyl-carrier-protein] synthase II: BXY_26570.
26) 3-Oxohexadecanoyl-[acp] => (3R)-3-Hydroxypalmitoyl-[acyl-carrier protein]. (3R)-3-Hydroxypalmitoyl-[acyl-carrier protein] + NADP+ <=> 3-Oxohexadecanoyl-[acp] + NADPH + H+ (R04543, EC 1.1.1.100). Catalysed by 3-oxoacyl-[acyl-carrier protein] reductase: BXY_48340.
27) (3R)-3-Hydroxypalmitoyl-[acyl-carrier protein] => trans-Hexadec-2-enoyl-[acp]. (3R)-3-Hydroxypalmitoyl-[acyl-carrier protein] <=> trans-Hexadec-2-enoyl-[acp] + H2O (R04544, EC 4.2.1.59). Catalysed by UDP-3-O-[3-hydroxymyristoyl] N-acetylglucosamine deacetylase / 3-hydroxyacyl-[acyl-carrier-protein] dehydratase: BXY_33070.
28) trans-Hexadec-2-enoyl-[acp] => Hexadecanoyl-[acp]. Hexadecanoyl-[acp] + NAD+ <=> trans-Hexadec-2-enoyl-[acp] + NADH + H+ (R04969, EC 1.3.1.9). Catalysed by enoyl-[acyl-carrier protein] reductase I: BXY_32950; enoyl-[acyl-carrier protein] reductase II: BXY_46040. Alternatively: Hexadecanoyl-[acp] + NADP+ <=> trans-Hexadec-2-enoyl-[acp] + NADPH + H+ (R04970, EC 1.3.1.10). Catalysed by enoyl-[acyl-carrier protein] reductase I: BXY_32950.

## Reaction sequence 2 (genes listed for only part of it)
1) Acetyl-CoA => Malonyl-CoA. ATP + Acetyl-CoA + HCO3- <=> ADP + Orthophosphate + Malonyl-CoA (R00742, EC 6.4.1.2). Catalysed by acetyl-CoA carboxylase, biotin carboxylase subunit: BXY_14040, BXY_44560.
2) Malonyl-CoA => Malonyl-[acyl-carrier protein]. Malonyl-CoA + Acyl-carrier protein <=> CoA + Malonyl-[acyl-carrier protein] (R01626, EC 2.3.1.39). Catalysed by [acyl-carrier-protein] S-malonyltransferase: BXY_06100.
3) From the substrate of step 1: Acetyl-CoA => Acetyl-[acyl-carrier protein]. Reaction R01624. No gene is listed for this step.
4) Acetyl-[acyl-carrier protein] + Malonyl-[acyl-carrier protein] => Acetoacetyl-[acp]. Reaction R04355 (BXY_26570), as in step 1 of reaction sequence 1.
  Alternative to steps 3-4: Acetyl-CoA + Malonyl-[acyl-carrier protein] => Acetoacetyl-[acp]. Acetyl-CoA + Malonyl-[acyl-carrier protein] <=> Acetoacetyl-[acp] + CoA + CO2 (R10707, EC 2.3.1.180). Catalysed by 3-oxoacyl-[acyl-carrier-protein] synthase III: BXY_06960, BXY_47240.

## Further reactions
  Hexadecanoic acid => Palmitoyl-CoA. ATP + Hexadecanoic acid + CoA <=> AMP + Palmitoyl-CoA + Diphosphate (R01280, EC 6.2.1.3). Catalysed by long-chain-fatty-acid---CoA ligase: BXY_02400, BXY_08970, BXY_11300, BXY_28370.
  Hexadecanoyl-[acp] => 3-Oxostearoyl-[acp]. Hexadecanoyl-[acp] + Malonyl-[acyl-carrier protein] <=> 3-Oxostearoyl-[acp] + Acyl-carrier protein + CO2 (R07762, EC 2.3.1.179). Catalysed by 3-oxoacyl-[acyl-carrier-protein] synthase II: BXY_26570.
  3-Oxostearoyl-[acp] => (3R)-3-Hydroxyoctadecanoyl-[acyl-carrier protein]. 3-Oxostearoyl-[acp] + NADPH + H+ <=> (3R)-3-Hydroxyoctadecanoyl-[acyl-carrier protein] + NADP+ (R07763, EC 1.1.1.100). Catalysed by 3-oxoacyl-[acyl-carrier protein] reductase: BXY_48340.
  (2E)-Octadecenoyl-[acp] => Octadecanoyl-[acyl-carrier protein]. (2E)-Octadecenoyl-[acp] + NADH + H+ <=> Octadecanoyl-[acyl-carrier protein] + NAD+ (R07765, EC 1.3.1.9). Catalysed by enoyl-[acyl-carrier protein] reductase I: BXY_32950; enoyl-[acyl-carrier protein] reductase II: BXY_46040.

Name of this pathway: Fatty acid metabolism - Bacteroides xylanisolvens
KEGG pathway bxy01212
Class: Pathway map

## Modules complete in this genome
  beta-Oxidation, acyl-CoA synthesis (M00086)
  Fatty acid biosynthesis, elongation (M00083)
